Gut microbiome atlas model msp_1193: Ubiquinone and other terpenoid-quinone biosynthesis
Organism: Dialister pneumosintes (metagenomic species pangenome msp_1193)
9 reactions.
The model file names no subsystems; reactions are grouped by the subsystem or pathway that their identifiers have in BiGG, VMH, KEGG or MetaCyc, so a group may be only a fragment of its pathway.

reaction | equation | compartment | EC | gene rule | PMID
L-Tyrosine:2-oxoglutarate aminotransferase | 2-Oxoglutarate + L-Tyrosine <-> L-Glutamate + p-hydroxyphenylpyruvate | cytosol | 2.6.1.1, 2.6.1.1, 2.6.1.9, 2.6.1.5, 2.6.1.57, 2.6.1.9 | - | -
2-octaprenyl-6-hydroxyphenol methylase | S-Adenosyl-L-methionine + 2-Octaprenyl-6-hydroxyphenol -> S-Adenosyl-homocysteine + H+ + 2-Octaprenyl-6-methoxyphenol | cytosol | 2.1.1.64 | - | -
3-demethylubiquinone-9 3-o-methyltransferase | S-Adenosyl-L-methionine + 2-Octaprenyl-3-methyl-5-hydroxy-6-methoxy-1,4-benzoquinone <-> S-Adenosyl-homocysteine + Ubiquinone-8 | cytosol | 2.1.1.64 | - | -
S-adenosyl-L-methionine:3-polyprenylcatechol 1-O-methyltransferase | S-Adenosyl-L-methionine + 3-Polyprenylcatechol <-> S-Adenosyl-homocysteine + 2-Polyprenyl-6-methoxyphenol | cytosol | 2.1.1.- | - | -
rxn03397 | S-Adenosyl-L-methionine + 2-Octaprenyl-6-methoxy-1,4-benzoquinone -> S-Adenosyl-homocysteine + H+ + 2-Octaprenyl-3-methyl-6-methoxy-1,4-benzoquinone | cytosol | 2.1.1.- | - | -
rxn04674 | S-Adenosyl-L-methionine + Demethylphylloquinone -> S-Adenosyl-homocysteine + H+ + Vitamin K1 | cytosol | 2.1.1.- | - | -
S-adenosyl-L-methionine:gamma-tocopherol 5-O-methyltransferase | S-Adenosyl-L-methionine + gamma-Tocopherol -> S-Adenosyl-homocysteine + H+ + Vitamin E | cytosol | 2.1.1.95 | - | -
s-adenosylmethione:2-demethylmenaquinol methyltransferase | S-Adenosyl-L-methionine + H+ + 2dmmq7 -> S-Adenosyl-homocysteine + mql7 | cytosol | 2.1.1.- | - | -
rxn07335 | S-Adenosyl-L-methionine + delta-Tocopherol -> S-Adenosyl-homocysteine + H+ + beta-Tocopherol | cytosol | 2.1.1.95 | - | -